Pyruvate metabolism in an organism or community that the file does not name
Subsystem of NT5038 (franciscozorrilla/melanie_screen_GEMs), a genome-scale metabolic model of an organism or community that the file does not name. It holds 8 reactions and 8 genes.
The model file names no subsystems; reactions are grouped by the subsystem or pathway that their identifiers have in BiGG, VMH, KEGG or MetaCyc, so a group may be only a fragment of its pathway.

reaction | equation | compartment | EC | gene rule | PMID
ACKr: Acetate kinase | Acetate + ATP ⇌ Acetyl phosphate + ADP | cytosol | 2.7.2.15 | NZ_LR793266_1_1750 | -
PTAr: Phosphotransacetylase | Acetyl-CoA + Phosphate ⇌ Acetyl phosphate + CoA | cytosol | 2.3.1.8 | NZ_LR793266_1_1332 | -
LALDO: D-Lactaldehyde NAD+ oxidoreductase (glutathione-formylating) | Reduced glutathione + D-Lactaldehyde + NAD+ ⇌ H+ + (R)-S-Lactoylglutathione + NADH | cytosol | - | - | -
NAabcO: Sodium transport out via ABC system | ATP [cytosol] + H2O [cytosol] + Sodium [cytosol] → ADP [cytosol] + H+ [cytosol] + Phosphate [cytosol] + Sodium [extracellular space] | several | 3.6.3.15, 3.6.3.7 | NZ_LR793266_1_1603 and NZ_LR793266_1_952 | -
PFL: Pyruvate formate lyase | CoA + Pyruvate → Acetyl-CoA + Formate | cytosol | 2.3.1.54 | NZ_LR793266_1_1538 or NZ_LR793266_1_1560 or (NZ_LR793266_1_1538 and NZ_LR793266_1_1560) | -
ACALD: Acetaldehyde dehydrogenase (acetylating) | Acetaldehyde + CoA + NAD+ ⇌ Acetyl-CoA + H+ + NADH | cytosol | 1.2.1.10 | NZ_LR793266_1_1774 | -
ALCD2ir: Alcohol dehydrogenase  reverse rxn  acetaldehyde   ethanol | Acetaldehyde + H+ + NADH → Ethanol + NAD+ | cytosol | 1.1.1.71 | NZ_LR793266_1_1021 | -
ALCD2x: Alcohol dehydrogenase (ethanol) | Ethanol + NAD+ ⇌ Acetaldehyde + H+ + NADH | cytosol | 1.1.1.71 | NZ_LR793266_1_1021 | -

Genes: NZ_LR793266_1_1774, NZ_LR793266_1_1750, NZ_LR793266_1_1021, NZ_LR793266_1_1603, NZ_LR793266_1_952, NZ_LR793266_1_1538, NZ_LR793266_1_1560, NZ_LR793266_1_1332